AGORA2 Enterococcus faecium E980: Vitamin B12 metabolism
Organism: Enterococcus faecium E980
9 reactions and 3 genes.

1. adenosylcobinamide amidohydrolase, EC 3.5.1.90
   adenosyl-cobyric acid + 1-Aminopropan-2-ol <=> Adenosyl cobinamide + H2O  (cytosol)
   Genes: WP_002292852.1

2. Adenosyl cobinamide kinase, EC 2.7.1.156
   Adenosyl cobinamide + ATP => Adenosyl cobinamide phosphate + ADP + H+  (cytosol)
   Genes: EFME980_RS09625

3. Adenosyl cobinamide phosphate guanyltransferase, EC 2.7.1.156
   Adenosyl cobinamide phosphate + GTP + H+ => Adenosine-GDP-cobinamide + Diphosphate  (cytosol)

4. Adenosylcobalamin 5-phosphate synthase, EC 3.1.3.73
   Adenosine-GDP-cobinamide + N1-(alpha-D-ribosyl)-5,6-dimethylbenzimidazole => Adenosylcobalamin + GMP + H+  (cytosol)

5. Adenosyl cobinamide kinase (GTP), EC 2.7.1.156
   Adenosyl cobinamide + GTP => Adenosyl cobinamide phosphate + GDP + H+  (cytosol)
   Genes: EFME980_RS09625

6. Cobinamide adenyltransferase, EC 2.5.1.17
   ATP + Cobinamide + H+ <=> Adenosyl cobinamide + triphosphate(5-)  (cytosol)

7. Oxygen Independent coproporphyrinogen-III oxidase, EC 1.3.99.22
   2 S-Adenosyl-L-methionine + Coproporphyrinogen III => 2 CO2 + 2 5-Deoxyadenosine + 2 L-methionine + Protoporphyrinogen IX  (cytosol)

8. cob(I)yrinic acid a,c-diamide adenosyltransferase, EC 2.5.1.17
   ATP + Cob(I)yrinate a,c diamide + H+ => Adenosyl cobyrinate diamide + triphosphate(5-)  (cytosol)
   Genes: 529885.3.2018_31.peg

9. alpha-ribazole 5-phosphate phosphatase, EC 3.1.3.-
   N1-(5-Phospho-alpha-D-ribosyl)-5,6-dimethylbenzimidazole + H2O => phosphate + N1-(alpha-D-ribosyl)-5,6-dimethylbenzimidazole  (cytosol)

Genes: WP_002292852.1, EFME980_RS09625, 529885.3.2018_31.peg